AGORA2 Agrobacterium tumefaciens CCNWGS0286: Vitamin B12 metabolism
Organism: Agrobacterium tumefaciens CCNWGS0286
31 reactions and 30 genes.

- ATP + Cobinamide + H+ <-> Adenosyl cobinamide + triphosphate(5-) in the cytosol. Cobinamide adenyltransferase (EC 2.5.1.17), encoded by ATCR1_RS10450.
- Adenosyl cobinamide + ATP -> Adenosyl cobinamide phosphate + ADP + H+ in the cytosol. Adenosyl cobinamide kinase (EC 2.7.1.156), encoded by ATCR1_RS02280.
- Adenosyl cobinamide phosphate + GTP + H+ -> Adenosine-GDP-cobinamide + Diphosphate in the cytosol. Adenosyl cobinamide phosphate guanyltransferase (EC 2.7.1.156), encoded by 1082932.3.472_35.peg.
- Adenosine-GDP-cobinamide + N1-(alpha-D-ribosyl)-5,6-dimethylbenzimidazole -> Adenosylcobalamin + GMP + H+ in the cytosol. Adenosylcobalamin 5-phosphate synthase (EC 3.1.3.73), encoded by 1082932.3.3573_38.peg.
- Adenosyl cobinamide + GTP -> Adenosyl cobinamide phosphate + GDP + H+ in the cytosol. Adenosyl cobinamide kinase (GTP) (EC 2.7.1.156), encoded by ATCR1_RS02280.
- S-Adenosyl-L-methionine + cobalt-precorrin 3 -> S-Adenosyl-L-homocysteine + cobalt-precorrin 4 in the cytosol. precorrin-3B C17-methyltransferase (EC 2.1.1.131), encoded by 1082932.3.2115_7.peg or 1082932.3.2118_8.peg.
- S-Adenosyl-L-methionine + Precorrin 1 <-> S-Adenosyl-L-homocysteine + dihydrosirohydrochlorin in the cytosol. S adenosyl L methionine precorrin 1 C methyltransferase, encoded by ATCR1_RS10385 or ATCR1_RS12515 or ATCR1_RS01880.
- S-Adenosyl-L-methionine + Uroporphyrinogen III <-> S-Adenosyl-L-homocysteine + H+ + Precorrin 1 in the cytosol. S adenosyl L methionine uroporphyrinogen III C methyltransferase, encoded by ATCR1_RS10385 or ATCR1_RS12515 or ATCR1_RS01880.
- S-Adenosyl-L-methionine + dihydrosirohydrochlorin -> S-Adenosyl-L-homocysteine + H+ + Precorrin 3 A in the cytosol. precorrin-2 C20-methyltransferase (EC 2.1.1.130), encoded by 1082932.3.2119.peg.
- H+ + 0.5 O2 + Precorrin 3 A -> Precorrin 3B in the cytosol. Cobalamin biosynthesis protein CobG (EC 1.14.13.83), encoded by 1082932.3.2121_40.peg.
- S-Adenosyl-L-methionine + Precorrin 3B -> S-Adenosyl-L-homocysteine + 3 H+ + Precorrin 4 in the cytosol. precorrin-3B C17-methyltransferase (EC 2.1.1.131), encoded by 1082932.3.2115_7.peg or 1082932.3.2118_8.peg.
- S-Adenosyl-L-methionine + Precorrin 4 -> S-Adenosyl-L-homocysteine + H+ + Precorrin 5 in the cytosol. precorrin-4 C11-methyltransferase (EC 2.1.1.133), encoded by 1082932.3.2114.peg.
- dihydrosirohydrochlorin + NAD+ -> H+ + NADH + sirohydrochlorin in the cytosol. sirohydrochlorin dehydrogenase (NAD) (EC 1.3.1.76, 2.1.1.107), encoded by 1082932.3.2112_2.peg or 1082932.3.2551_1_2.peg or 1082932.3.2551_1_2.peg or 1082932.3.389_1_2.peg or 1082932.3.389_1_2.peg.
- Fe2+ + sirohydrochlorin -> 3 H+ + Siroheme in the cytosol. sirohydrochlorin ferrochelatase (EC 2.1.1.107, 1.3.1.76, 4.99.1.4), encoded by ATCR1_RS01880 or ATCR1_RS12515.
- S-Adenosyl-L-methionine + Cobalt-precorrin-5b -> S-Adenosyl-L-homocysteine + cobalt-precorrin 6 in the cytosol. Precorrin-5 C1-methyltransferase, step 2, encoded by 1082932.3.2113_14.peg.
- cobalt-precorrin 6 + H+ + NADPH -> cobalt-dihydro-precorrin 6 + NADP+ in the cytosol. precorrin-6A reductase (EC 1.3.1.54), encoded by 1082932.3.2117_16.peg.
- 2 S-Adenosyl-L-methionine + cobalt-dihydro-precorrin 6 -> 2 S-Adenosyl-L-homocysteine + CO2 + cobalt-precorrin 8 + H+ in the cytosol. precorrin-6Y C5,15-methyltransferase (decarboxylating) (EC 2.1.1.132), encoded by 1082932.3.2116_21_17.peg.
- cobalt-precorrin 8 <-> Cobyrinate in the cytosol. precorrin-8X methylmutase (EC 5.4.1.2), encoded by 1082932.3.2120_25.peg.
- 2 ATP + Cobyrinate + 2 L-glutamine + H2O -> 2 ADP + Cob(II)yrinate a,c diamide + 2 L-glutamate + H+ + Diphosphate in the cytosol. Cob(II)yrinate a,c-diamide synthase (glutamine-hydrolysing) (EC 6.3.1.-), encoded by 1082932.3.2111_28.peg.
- 2 Cob(II)yrinate a,c diamide + NADH -> 2 Cob(I)yrinate a,c diamide + H+ + NAD+ in the cytosol. cob(II)yrinic acid a,c-diamide reductase (EC 1.16.8.1), encoded by ATCR1_RS02795.
- ATP + Cob(I)yrinate a,c diamide + H+ -> Adenosyl cobyrinate diamide + triphosphate(5-) in the cytosol. cob(I)yrinic acid a,c-diamide adenosyltransferase (EC 2.5.1.17), encoded by 1082932.3.2125_29.peg or 1082932.3.4535_30.peg.
- Adenosyl cobyrinate diamide + 4 ATP + 4 L-glutamine + 4 H2O -> adenosyl-cobyric acid + 4 ADP + 4 L-glutamate + 4 H+ + 4 phosphate in the cytosol. adenosylcobyric acid synthase (glutamine-hydrolysing) (EC 6.3.5.10), encoded by 1082932.3.2126.peg.
- adenosyl-cobyric acid + D-1-Aminopropan-2-ol O-phosphate + ATP -> Adenosyl cobinamide phosphate + ADP + H+ + phosphate in the cytosol. adenosylcobinamide-phosphate synthase (EC 6.3.1.10), encoded by 1082932.3.2127_33.peg.
- 2 S-Adenosyl-L-methionine + Coproporphyrinogen III -> 2 CO2 + 2 5-Deoxyadenosine + 2 L-methionine + Protoporphyrinogen IX in the cytosol. Oxygen Independent coproporphyrinogen-III oxidase (EC 1.3.99.22), encoded by ATCR1_RS02535.
- H+ + NADPH + Precorrin 6A -> NADP+ + Precorrin 6B in the cytosol. precorrin-6A reductase (EC 1.3.1.54), encoded by 1082932.3.2117_16.peg.
- 2 S-Adenosyl-L-methionine + Precorrin 6B -> 2 S-Adenosyl-L-homocysteine + CO2 + 2 H+ + Precorrin 8 in the cytosol. precorrin-6Y C5,15-methyltransferase (decarboxylating) (EC 2.1.1.132), encoded by 1082932.3.2116_21_17.peg.
- H+ + Precorrin 8 -> Hydrogenobyrinate in the cytosol. precorrin-8X methylmutase (EC 5.4.1.2), encoded by 1082932.3.2120_25.peg.
- 2 ATP + 2 L-glutamine + H2O + Hydrogenobyrinate -> 2 ADP + 2 L-glutamate + H+ + Hydrogenobyrinate a,c diamide + Diphosphate in the cytosol. Hydrogenobyrinate  <=> Hydrogenobyrinate a,c diamide (EC 6.3.5.9, 6.3.5.11), encoded by 1082932.3.2111_28.peg.
- ATP + Co2+ + H2O + Hydrogenobyrinate a,c diamide -> ADP + Cob(II)yrinate a,c diamide + 3 H+ + phosphate in the cytosol. cobaltochelatase (EC 6.6.1.2), encoded by 1082932.3.2123_49.peg or 1082932.3.4677_44.peg or 1082932.3.4678_45.peg.
- N1-(5-Phospho-alpha-D-ribosyl)-5,6-dimethylbenzimidazole + H2O -> phosphate + N1-(alpha-D-ribosyl)-5,6-dimethylbenzimidazole in the cytosol. alpha-ribazole 5-phosphate phosphatase (EC 3.1.3.-), no gene assigned.
- H+ + L-Threonine O-3-phosphate -> D-1-Aminopropan-2-ol O-phosphate + CO2 in the cytosol. threonine-phosphate decarboxylase (EC 4.1.1.81), encoded by 1082932.3.2128.peg.

Genes: 1082932.3.472_35.peg, 1082932.3.2127_33.peg, 1082932.3.2126.peg, ATCR1_RS02280, 1082932.3.3573_38.peg, ATCR1_RS10450, 1082932.3.2123_49.peg, 1082932.3.4677_44.peg, 1082932.3.4678_45.peg, 1082932.3.2115_7.peg, 1082932.3.2118_8.peg, 1082932.3.2113_14.peg, 1082932.3.2116_21_17.peg, 1082932.3.2117_16.peg, 1082932.3.2120_25.peg, ATCR1_RS02535, 1082932.3.2125_29.peg, 1082932.3.4535_30.peg, ATCR1_RS02795, 1082932.3.2111_28.peg, ATCR1_RS10385, ATCR1_RS12515, ATCR1_RS01880, 1082932.3.2114.peg, 1082932.3.2119.peg, 1082932.3.2121_40.peg, 1082932.3.2112_2.peg, 1082932.3.2551_1_2.peg, 1082932.3.389_1_2.peg, 1082932.3.2128.peg